AGORA 1.03 Veillonella sp. 3_1_44: Ubiquinone and other terpenoid-quinone biosynthesis
Organism: Veillonella sp. 3_1_44
8 reactions and 7 genes.

reaction | equation | compartment | EC | gene rule | PMID
S-adenosylmethione:2-demthylmenaquinone methyltransferase (menaquinone 8) | 2-Demethylmenaquinone 8 + S-Adenosyl-L-methionine <-> S-Adenosyl-L-homocysteine + H+ + Menaquinone 8 | cytosol | - | 457416.3.peg.1739 or 457416.3.peg.333 | -
2-heptaprenyl-1,4-naphthoquinone methyltransferase (EC 2.1.1.163) | S-Adenosyl-L-methionine + Demethylphylloquinone <-> S-Adenosyl-L-homocysteine + H+ + phylloquinone | cytosol | - | 457416.3.peg.1739 or 457416.3.peg.1739 or 457416.3.peg.333 | -
2-succinyl-5-enolpyruvyl-6-hydroxy-3-cyclohexene-1-carboxylic-acid synthase | 2-Oxoglutarate + H+ + Isochorismate -> 2-Succinyl-5-enolpyruvyl-6-hydroxy-3-cyclohexene-1-carboxylate + CO2 | cytosol | - | 457416.3.peg.1593 | -
O-succinylbenzoate-CoA synthase | 2-Succinyl-6-hydroxy-2,4-cyclohexadiene-1-carboxylate -> H2O + o-Succinylbenzoate | cytosol | 4.2.1.113 | 457416.3.peg.1597 | -
o-succinylbenzoate-CoA ligase | ATP + CoA + o-Succinylbenzoate -> AMP + Diphosphate + O-Succinylbenzoyl-CoA | cytosol | 6.2.1.26 | 457416.3.peg.1596 | -
naphthoate synthase | O-Succinylbenzoyl-CoA -> CoA + 1,4-Dihydroxy-2-naphthoate | cytosol | 4.1.3.36 | 457416.3.peg.1595 | -
1,4-dihydroxy-2-naphthoate octaprenyltransferase (EC 2.5.1.74) | 1,4-Dihydroxy-2-naphthoate + Phytyl diphosphate <-> CO2 + Demethylphylloquinone + H+ + Diphosphate | cytosol | - | 457416.3.peg.1676 | -
1,4-dihydroxy-2-naphthoate octaprenyltransferase | 1,4-Dihydroxy-2-naphthoate + H+ + all-trans-Octaprenyl diphosphate -> 2-Demethylmenaquinol 8 + CO2 + Diphosphate | cytosol | 2.5.1.74 | 457416.3.peg.1676 | -